pyrimidine deoxyribonucleotide phosphorylation in Betaproteobacteria bacterium
Subsystem of Betaproteobacteria_bacterium (AuReMe/HoloInteract), a genome-scale metabolic model of Betaproteobacteria bacterium. It holds 4 reactions and 3 genes.

reaction | equation | compartment | EC | gene rule | PMID
DTMPKI-RXN: dTMP kinase | ATP + dTMP -> ADP + dTDP | cytosol | - | IPN24_15235 | -
DTDPKIN-RXN: nucleoside-diphosphate kinase | ATP + dTDP -> dTTP + ADP | cytosol | - | IPN24_09490 | -
RXN-7913: (d)CMP kinase | ATP + dCMP -> ADP + dCDP | cytosol | - | IPN24_02910 | -
DCDPKIN-RXN: nucleoside-diphosphate kinase | ATP + dCDP -> ADP + dCTP | cytosol | - | IPN24_09490 | -

Genes: IPN24_09490, IPN24_15235, IPN24_02910